A KEGG organism pathway
Organism: Sphingomonas sp. J315 (Prokaryotes > Bacteria > Alphaproteobacteria > Sphingomonas)
Projected from a reference pathway through KEGG orthologs, so not all of it need apply to this organism.
Only part of this genome's gene assignments is listed here.

Reactions:
3-(Imidazol-4-yl)-2-oxopropyl phosphate <=> L-Histidinol phosphate. L-Histidinol phosphate + 2-Oxoglutarate <=> 3-(Imidazol-4-yl)-2-oxopropyl phosphate + L-Glutamate (R03243, EC 2.6.1.9). Catalysed by histidinol-phosphate aminotransferase: hisC (LRS08_08650).
L-Glutamate <=> L-Glutamyl-tRNA(Glu). tRNA(Glu) + L-Glutamate + ATP <=> L-Glutamyl-tRNA(Glu) + Diphosphate + AMP (R05578, EC 6.1.1.17). Catalysed by glutamyl-tRNA synthetase: gltX (LRS08_08475), gltX (LRS08_13665).
5-Aminolevulinate <=> Porphobilinogen. 2 5-Aminolevulinate <=> Porphobilinogen + 2 H2O (R00036, EC 4.2.1.24). Catalysed by porphobilinogen synthase: hemB (LRS08_17675).
Glycine <=> Ammonia. Glycine + Tetrahydrofolate + NAD+ <=> 5,10-Methylenetetrahydrofolate + Ammonia + CO2 + NADH + H+ (R01221, EC 1.4.1.27). Catalysed by glycine cleavage system T protein (aminomethyltransferase): gcvT (LRS08_03045).
GTP <=> 2,5-Diamino-6-(5-phospho-D-ribosylamino)pyrimidin-4(3H)-one. GTP + 4 H2O <=> Formate + 2,5-Diamino-6-(5-phospho-D-ribosylamino)pyrimidin-4(3H)-one + 2 Orthophosphate (R00425, EC 3.5.4.25). Catalysed by 3,4-dihydroxy 2-butanone 4-phosphate synthase / GTP cyclohydrolase II: ribB (LRS08_08500).
D-Ribulose 5-phosphate <=> L-3,4-Dihydroxybutan-2-one 4-phosphate. D-Ribulose 5-phosphate <=> L-3,4-Dihydroxybutan-2-one 4-phosphate + Formate (R07281, EC 4.1.99.12). Catalysed by 3,4-dihydroxy 2-butanone 4-phosphate synthase / GTP cyclohydrolase II: ribB.
2-C-Methyl-D-erythritol 2,4-cyclodiphosphate <=> 1-Hydroxy-2-methyl-2-butenyl 4-diphosphate. 2-C-Methyl-D-erythritol 2,4-cyclodiphosphate + 2 Reduced ferredoxin <=> 1-Hydroxy-2-methyl-2-butenyl 4-diphosphate + H2O + 2 Oxidized ferredoxin (R08689, EC 1.17.7.1). Catalysed by (E)-4-hydroxy-3-methylbut-2-enyl-diphosphate synthase: ispG (LRS08_03630).
2-C-Methyl-D-erythritol 2,4-cyclodiphosphate <=> 1-Hydroxy-2-methyl-2-butenyl 4-diphosphate. 1-Hydroxy-2-methyl-2-butenyl 4-diphosphate + H2O + Oxidized flavodoxin <=> 2-C-Methyl-D-erythritol 2,4-cyclodiphosphate + Reduced flavodoxin (R10859, EC 1.17.7.3). Catalysed by (E)-4-hydroxy-3-methylbut-2-enyl-diphosphate synthase: ispG.
Glycine <=> 5-Aminolevulinate. Succinyl-CoA + Glycine <=> 5-Aminolevulinate + CoA + CO2 (R00830, EC 2.3.1.37). Catalysed by 5-aminolevulinate synthase: hemA (LRS08_07480).
L-Methionine <=> S-Adenosyl-L-methionine. Orthophosphate + Diphosphate + S-Adenosyl-L-methionine <=> ATP + L-Methionine + H2O (R00177, EC 2.5.1.6). Catalysed by S-adenosylmethionine synthetase: metK (LRS08_11170).
4-Phospho-L-aspartate <=> L-Aspartate 4-semialdehyde. L-Aspartate 4-semialdehyde + Orthophosphate + NADP+ <=> 4-Phospho-L-aspartate + NADPH + H+ (R02291, EC 1.2.1.11). Catalysed by aspartate-semialdehyde dehydrogenase: LRS08_17800.
(2S,4S)-4-Hydroxy-2,3,4,5-tetrahydrodipicolinate <=> 2,3,4,5-Tetrahydrodipicolinate. 2,3,4,5-Tetrahydrodipicolinate + NAD+ + H2O <=> (2S,4S)-4-Hydroxy-2,3,4,5-tetrahydrodipicolinate + NADH + H+ (R04198, EC 1.17.1.8). Catalysed by 4-hydroxy-tetrahydrodipicolinate reductase: dapB (LRS08_12705).
(2S,4S)-4-Hydroxy-2,3,4,5-tetrahydrodipicolinate <=> 2,3,4,5-Tetrahydrodipicolinate. 2,3,4,5-Tetrahydrodipicolinate + NADP+ + H2O <=> (2S,4S)-4-Hydroxy-2,3,4,5-tetrahydrodipicolinate + NADPH + H+ (R04199, EC 1.17.1.8). Catalysed by 4-hydroxy-tetrahydrodipicolinate reductase: dapB.
2-Dehydro-3-deoxy-D-arabino-heptonate 7-phosphate <=> 3-Dehydroquinate. 2-Dehydro-3-deoxy-D-arabino-heptonate 7-phosphate <=> 3-Dehydroquinate + Orthophosphate (R03083, EC 4.2.3.4). Catalysed by 3-dehydroquinate synthase: aroB (LRS08_16425).
Ammonia <=> L-Glutamine. ATP + L-Glutamate + Ammonia <=> ADP + Orthophosphate + L-Glutamine (R00253, EC 6.3.1.2). Catalysed by glutamine synthetase: glnA (LRS08_02615).
L-Glutamine <=> Carbamoyl phosphate. 2 ATP + L-Glutamine + HCO3- + H2O <=> 2 ADP + Orthophosphate + L-Glutamate + Carbamoyl phosphate (R00575, EC 6.3.5.5). Catalysed by carbamoyl-phosphate synthase large subunit: carB (LRS08_19525).
N-(L-Arginino)succinate <=> L-Arginine. N-(L-Arginino)succinate <=> Fumarate + L-Arginine (R01086, EC 4.3.2.1). Catalysed by argininosuccinate lyase: argH (LRS08_08820).
Phenylpyruvate <=> L-Phenylalanine. L-Phenylalanine + 2-Oxoglutarate <=> Phenylpyruvate + L-Glutamate (R00694, EC 2.6.1.9). Catalysed by histidinol-phosphate aminotransferase: hisC.
(2R,3S)-3-Isopropylmalate <=> (2S)-2-Isopropyl-3-oxosuccinate. (2R,3S)-3-Isopropylmalate + NAD+ <=> (2S)-2-Isopropyl-3-oxosuccinate + NADH + H+ (R04426, EC 1.1.1.85). Catalysed by 3-isopropylmalate dehydrogenase: leuB (LRS08_03410).
Acetyl-CoA <=> Malonyl-CoA. ATP + Acetyl-CoA + HCO3- <=> ADP + Orthophosphate + Malonyl-CoA (R00742, EC 6.4.1.2). Catalysed by acetyl-CoA carboxylase, biotin carboxylase subunit: accC (LRS08_19235).
Acetate <=> Acetyl-CoA. ATP + Acetate + CoA <=> AMP + Diphosphate + Acetyl-CoA (R00235, EC 6.2.1.1). Catalysed by acetyl-CoA synthetase: acs (LRS08_17555).
Malonyl-CoA <=> Dodecanoyl-[acyl-carrier protein]. Malonyl-CoA + Acetyl-CoA <=> Dodecanoyl-[acyl-carrier protein] (R11671). Catalysed by enoyl-[acyl-carrier protein] reductase I: fabI (LRS08_07335).
Oxaloacetate <=> Phosphoenolpyruvate. ATP + Oxaloacetate <=> ADP + Phosphoenolpyruvate + CO2 (R00341, EC 4.1.1.49). Catalysed by phosphoenolpyruvate carboxykinase (ATP): LRS08_13785.
Pyruvate <=> Phosphoenolpyruvate. ATP + Pyruvate <=> ADP + Phosphoenolpyruvate (R00200, EC 2.7.1.40). Catalysed by pyruvate kinase: pyk (LRS08_16350).
L-Tyrosine <=> 3-(4-Hydroxyphenyl)pyruvate. L-Tyrosine + 2-Oxoglutarate <=> 3-(4-Hydroxyphenyl)pyruvate + L-Glutamate (R00734, EC 2.6.1.9). Catalysed by histidinol-phosphate aminotransferase: hisC.
L-Glutamate <=> 2-Oxoglutarate. 2 L-Glutamate + NADP+ <=> L-Glutamine + 2-Oxoglutarate + NADPH + H+ (R00114, EC 1.4.1.13). Catalysed by glutamate synthase (NADPH) large chain: gltB (LRS08_08280).
N-Acetyl-L-glutamate <=> N-Acetyl-L-glutamate 5-phosphate. ATP + N-Acetyl-L-glutamate <=> ADP + N-Acetyl-L-glutamate 5-phosphate (R02649, EC 2.7.2.8). Catalysed by acetylglutamate kinase: argB (LRS08_12610).
L-Cystathionine <=> L-Homocysteine. L-Cystathionine + H2O <=> L-Homocysteine + Ammonia + Pyruvate (R01286, EC 4.4.1.13). Catalysed by cysteine-S-conjugate beta-lyase: metC (LRS08_13070).
2-Phospho-D-glycerate <=> 3-Phospho-D-glycerate (R01518, EC 5.4.2.11). Catalysed by 2,3-bisphosphoglycerate-dependent phosphoglycerate mutase: gpmA (LRS08_03510).
Ammonia <=> L-Glutamine. L-Glutamine + H2O <=> L-Glutamate + Ammonia (R00256, EC 6.3.5.5). Catalysed by carbamoyl-phosphate synthase large subunit: carB.
ADP <=> ATP. ATP + NDP <=> ADP + Nucleoside triphosphate (R00331, EC 2.7.4.6). Catalysed by nucleoside-diphosphate kinase: ndk (LRS08_13915).
Isocitrate <=> Oxalosuccinate. Isocitrate + NADP+ <=> Oxalosuccinate + NADPH + H+ (R01899, EC 1.1.1.42). Catalysed by isocitrate dehydrogenase: LRS08_18385.
Oxalosuccinate <=> 2-Oxoglutarate. Oxalosuccinate <=> 2-Oxoglutarate + CO2 (R00268, EC 1.1.1.42). Catalysed by isocitrate dehydrogenase: LRS08_18385.
(S)-Malate <=> Fumarate. (S)-Malate <=> Fumarate + H2O (R01082, EC 4.2.1.2). Catalysed by fumarate hydratase, class II: fumC (LRS08_04325).
Succinate <=> Succinyl-CoA. ATP + Succinate + CoA <=> ADP + Orthophosphate + Succinyl-CoA (R00405, EC 6.2.1.5). Catalysed by succinyl-CoA synthetase alpha subunit: sucD (LRS08_13365); succinyl-CoA synthetase beta subunit: sucC (LRS08_08755).
Sulfate <=> Adenylyl sulfate. ATP + Sulfate <=> Diphosphate + Adenylyl sulfate (R00529, EC 2.7.7.4). Catalysed by sulfate adenylyltransferase subunit 2: cysD (LRS08_05535).
5-Phosphoribosylamine <=> 5-Phospho-alpha-D-ribose 1-diphosphate. 5-Phosphoribosylamine + Diphosphate + L-Glutamate <=> L-Glutamine + 5-Phospho-alpha-D-ribose 1-diphosphate + H2O (R01072, EC 2.4.2.14). Catalysed by amidophosphoribosyltransferase: purF (LRS08_15120).
5'-Phosphoribosyl-N-formylglycinamide <=> 2-(Formamido)-N1-(5'-phosphoribosyl)acetamidine. ATP + 5'-Phosphoribosyl-N-formylglycinamide + L-Glutamine + H2O <=> ADP + Orthophosphate + 2-(Formamido)-N1-(5'-phosphoribosyl)acetamidine + L-Glutamate (R04463, EC 6.3.5.3). Catalysed by phosphoribosylformylglycinamidine synthase subunit PurS: purS (LRS08_11955); phosphoribosylformylglycinamidine synthase subunit PurL: purL (LRS08_19270).
2-(Formamido)-N1-(5'-phosphoribosyl)acetamidine <=> Aminoimidazole ribotide. ATP + 2-(Formamido)-N1-(5'-phosphoribosyl)acetamidine <=> ADP + Orthophosphate + Aminoimidazole ribotide (R04208, EC 6.3.3.1). Catalysed by phosphoribosylformylglycinamidine cyclo-ligase: purM (LRS08_18225).
1-(5'-Phosphoribosyl)-5-amino-4-(N-succinocarboxamide)-imidazole <=> 1-(5'-Phosphoribosyl)-5-amino-4-imidazolecarboxamide. 1-(5'-Phosphoribosyl)-5-amino-4-(N-succinocarboxamide)-imidazole <=> Fumarate + 1-(5'-Phosphoribosyl)-5-amino-4-imidazolecarboxamide (R04559, EC 4.3.2.2). Catalysed by adenylosuccinate lyase: purB (LRS08_03490).

Other genes on the map:
ppdK (LRS08_03145): pyruvate, orthophosphate dikinase [K01006; EC 2.7.9.1]

This pathway is Biosynthesis of secondary metabolites - Sphingomonas sp. J315.
KEGG pathway spjn01110
Class: Pathway map
